modelSCE_PH20 (edkerk/pcSecYeastSpecies): Reactions with no subsystem (part 88 of 132)
Organism: Saccharomyces cerevisiae S288C
21264 reactions and 874 genes.

reaction | equation | compartment | EC | gene rule | PMID
YOR245C_Post_translation_PSTA_sec_RAC_complex | YOR245C_peptide -> YOR245C_translocate_1 | cytoplasm | - | - | -
YOR245C_Post_translation_PSTA_sec_Ssa1_Ydj1_Snl1_complex | H2O + ATP + YOR245C_translocate_1 -> H+ + phosphate + ADP + YOR245C_translocate_2 | cytoplasm | - | - | -
YOR245C_Post_translation_PSTA_sec_SEC61SEC63C_complex | YOR245C_translocate_2 -> YOR245C_translocate_3 | cytoplasm | - | - | -
YOR251C_folding_c: YOR251C folding into c | YOR251C_peptide -> YOR251C_folding | cytoplasm | - | - | -
YOR251C_misfold_c: YOR251C Misfolding | YOR251C_folding -> YOR251C_misfolding | cytoplasm | - | - | -
YOR251C_degradation_misfolding_c: YOR251C Misfolding | YOR251C_misfolding -> YOR251C_subunit | cytoplasm | - | - | -
r_YOR251C_subunit_degradation | 395 H2O + 395 ATP + YOR251C_subunit -> 395 H+ + 395 phosphate + 19 L-glutamate + 6 L-methionine + 18 L-alanine + 5 L-glutamine + 395 ADP + 22 L-aspartate + 17 L-glycine + 10 L-arginine + 10 L-asparagine + 26 L-serine + 4 L-cysteine + 7 L-histidine + 15 L-isoleucine + 26 L-proline + 14 L-threonine + 6 L-tryptophan + 12 L-tyrosine + 25 L-leucine + 25 L-lysine + 17 L-phenylalanine + 21 L-valine | cytoplasm | - | - | -
YOR270C_Post_translation_PSTA_sec_RAC_complex | YOR270C_peptide -> YOR270C_translocate_1 | cytoplasm | - | - | -
YOR270C_Post_translation_PSTA_sec_Ssa1_Ydj1_Snl1_complex | H2O + ATP + YOR270C_translocate_1 -> H+ + phosphate + ADP + YOR270C_translocate_2 | cytoplasm | - | - | -
YOR270C_Post_translation_PSTA_sec_SEC61SEC63C_complex | YOR270C_translocate_2 -> YOR270C_translocate_3 | cytoplasm | - | - | -
YOR273C_Post_translation_PSTA_sec_RAC_complex | YOR273C_peptide -> YOR273C_translocate_1 | cytoplasm | - | - | -
YOR273C_Post_translation_PSTA_sec_Ssa1_Ydj1_Snl1_complex | H2O + ATP + YOR273C_translocate_1 -> H+ + phosphate + ADP + YOR273C_translocate_2 | cytoplasm | - | - | -
YOR273C_Post_translation_PSTA_sec_SEC61SEC63C_complex | YOR273C_translocate_2 -> YOR273C_translocate_3 | cytoplasm | - | - | -
YOR278W_folding_c: YOR278W folding into c | YOR278W_peptide -> YOR278W_folding | cytoplasm | - | - | -
YOR278W_misfold_c: YOR278W Misfolding | YOR278W_folding -> YOR278W_misfolding | cytoplasm | - | - | -
YOR278W_degradation_misfolding_c: YOR278W Misfolding | YOR278W_misfolding -> YOR278W_subunit | cytoplasm | - | - | -
r_YOR278W_subunit_degradation | 357 H2O + 357 ATP + YOR278W_subunit -> 357 H+ + 357 phosphate + 17 L-glutamate + 3 L-methionine + 12 L-alanine + 6 L-glutamine + 357 ADP + 19 L-aspartate + 13 L-glycine + 14 L-arginine + 12 L-asparagine + 21 L-serine + 3 L-cysteine + 6 L-histidine + 26 L-isoleucine + 15 L-proline + 19 L-threonine + L-tryptophan + 8 L-tyrosine + 25 L-leucine + 24 L-lysine + 10 L-phenylalanine + 22 L-valine | cytoplasm | - | - | -
YOR283W_folding_c: YOR283W folding into c | YOR283W_peptide -> YOR283W_folding | cytoplasm | - | - | -
YOR283W_misfold_c: YOR283W Misfolding | YOR283W_folding -> YOR283W_misfolding | cytoplasm | - | - | -
YOR283W_degradation_misfolding_c: YOR283W Misfolding | YOR283W_misfolding -> YOR283W_subunit | cytoplasm | - | - | -
r_YOR283W_subunit_degradation | 299 H2O + 299 ATP + YOR283W_subunit -> 299 H+ + 299 phosphate + 18 L-glutamate + 5 L-methionine + 10 L-alanine + 10 L-glutamine + 299 ADP + 13 L-aspartate + 18 L-glycine + 15 L-arginine + 12 L-asparagine + 14 L-serine + 3 L-cysteine + 11 L-histidine + 15 L-isoleucine + 3 L-proline + 14 L-threonine + L-tryptophan + 8 L-tyrosine + 16 L-leucine + 17 L-lysine + 8 L-phenylalanine + 20 L-valine | cytoplasm | - | - | -
YOR303W_folding_c: YOR303W folding into c | YOR303W_peptide -> YOR303W_folding | cytoplasm | - | - | -
YOR303W_misfold_c: YOR303W Misfolding | YOR303W_folding -> YOR303W_misfolding | cytoplasm | - | - | -
YOR303W_degradation_misfolding_c: YOR303W Misfolding | YOR303W_misfolding -> YOR303W_subunit | cytoplasm | - | - | -
r_YOR303W_subunit_degradation | 534 H2O + 534 ATP + YOR303W_subunit -> 534 H+ + 534 phosphate + 20 L-glutamate + 6 L-methionine + 31 L-alanine + 21 L-glutamine + 534 ADP + 18 L-aspartate + 29 L-glycine + 14 L-arginine + 22 L-asparagine + 30 L-serine + 8 L-cysteine + 12 L-histidine + 25 L-isoleucine + 23 L-proline + 26 L-threonine + 3 L-tryptophan + 18 L-tyrosine + 34 L-leucine + 23 L-lysine + 18 L-phenylalanine + 31 L-valine | cytoplasm | - | - | -
YOR306C_Post_translation_PSTA_sec_RAC_complex | YOR306C_peptide -> YOR306C_translocate_1 | cytoplasm | - | - | -
YOR306C_Post_translation_PSTA_sec_Ssa1_Ydj1_Snl1_complex | H2O + ATP + YOR306C_translocate_1 -> H+ + phosphate + ADP + YOR306C_translocate_2 | cytoplasm | - | - | -
YOR306C_Post_translation_PSTA_sec_SEC61SEC63C_complex | YOR306C_translocate_2 -> YOR306C_translocate_3 | cytoplasm | - | - | -
YOR306C_ERNG_NG_sec_OSTC_complex: YOR306C_ERNG_NG_OSTC_complex ER N-glycosylation | 3 Glucose(3)Mannose(9)GlucoseNAc(2)-PP-dolichol + YOR306C -> 3 dolichyl phosphate + YOR306C_G3M9 | endoplasmic reticulum | - | - | -
YOR306C_ERNG_FLI_NG_sec_Cwh41p_complex: YOR306C_ERNG_FLI_NG_Cwh41p_complex ER Glycan trimming I | 3 H2O + YOR306C_G3M9 -> 3 D-glucose + YOR306C_G2M9 | endoplasmic reticulum | - | - | -
YOR306C_ERNG_FLII_NG_sec_Rot2p_complex: YOR306C_ERNG_FLII_NG_Rot2p_complex ER Glycan trimming II | 3 H2O + YOR306C_G2M9 -> 3 D-glucose + YOR306C_G1M9 | endoplasmic reticulum | - | - | -
YOR306C_ERNG_FLIII_NG_sec_Rot2p_complex: YOR306C_ERNG_FLIII_NG_Rot2p_complex ER Glycan trimming III | 3 H2O + YOR306C_G1M9 -> 3 D-glucose + YOR306C_M9 | endoplasmic reticulum | - | - | -
YOR306C_ERNG_FLIV_NG_sec_Mns1p_complex: YOR306C_ERNG_FLIV_NG_Mns1p_complex ER demanosylation I | 3 H2O + YOR306C_M9 -> 3 D-mannose + YOR306C_M8 | endoplasmic reticulum | - | - | -
YOR306C_COPII_TransM_ERGL1B_sec_Sec12p_Sar1p_Sec23p_Sec24p_Bet1p_Bos1p_complex: YOR306C_M8_COPII_TransM_ERGL1B_sec_Sec12p_Sar1p_Sec23p_Sec24p_Bet1p_Bos1p_complex Pre budding complex forming for soluble proteins | H2O + GTP + YOR306C_M8 -> H+ + phosphate + GDP + YOR306C_M8_COP_coated | endoplasmic reticulum | - | - | -
YOR306C_misfold_ERAD_sec_Kar2p_complex: YOR306C M9 ERAD misfold sec Kar2p complex | 13 H2O + 13 ATP + YOR306C_M9 -> 13 H+ + 13 phosphate + 13 ADP + YOR306C_M9_misf | endoplasmic reticulum | - | - | -
YOR306C_ERAD2B: YOR306C M9 ERAD2B | YOR306C_M9_misf -> YOR306C_M9_misf_G1 | endoplasmic reticulum | - | - | -
YOR306C_ERAD3A_sec_Mns1p_complex: YOR306C_M9_ER demanosylation_s_ERAD3A_sec_Mns1p_complex | 3 H2O + YOR306C_M9_misf_G1 -> 3 D-mannose + YOR306C_M9_misf_G2 | endoplasmic reticulum | - | - | -
YOR306C_ERAD4A_sec_Mnl1p_Pdi1p_complex: YOR306C_M9_ERNG_FL_NG_Htm1p_Pdi1P complex ER demanosylation | 3 H2O + YOR306C_M9_misf_G2 -> 3 D-mannose + YOR306C_M9_misf_G3 | endoplasmic reticulum | - | - | -
YOR306C_ERAD5B: YOR306C M9 GPImisfoldII | YOR306C_M9_misf_G3 -> YOR306C_M9_misf_G4 | endoplasmic reticulum | - | - | -
YOR306C_ERADL_sec_Cue1p_Ubc6p_Ubc7p_Yos9p_Hrd1p_Hrd3p_Der1p_Usa1p_complex: YOR306C_M9_Survaliancecplx formation of misfoled protein_Yos9p_Hrd3p_Hrd1p_Usa1p_Der1p | YOR306C_M9_misf_G4 -> YOR306C_M9_misf_G5 | endoplasmic reticulum | - | - | -
YOR306C_cycle_accumulation: YOR306C M9 cycle accumulation | YOR306C_M9_misf -> YOR306C_M9_misf2 | endoplasmic reticulum | - | - | -
YOR306C_cycle_accumulation_sec_acc_Kar2p_complex: YOR306C M9 cycle accumulation sec acc kar2p complex | 130 H2O + 130 ATP + YOR306C_M9_misf2 -> 130 H+ + 130 phosphate + 130 ADP + YOR306C_M9_misfolding_acc | endoplasmic reticulum | - | - | -
YOR311C_Post_translation_PSTA_sec_RAC_complex | YOR311C_peptide -> YOR311C_translocate_1 | cytoplasm | - | - | -
YOR311C_Post_translation_PSTA_sec_Ssa1_Ydj1_Snl1_complex | H2O + ATP + YOR311C_translocate_1 -> H+ + phosphate + ADP + YOR311C_translocate_2 | cytoplasm | - | - | -
YOR311C_Post_translation_PSTA_sec_SEC61SEC63C_complex | YOR311C_translocate_2 -> YOR311C_translocate_3 | cytoplasm | - | - | -
YOR311C_ERNG_NG_sec_OSTC_complex: YOR311C_ERNG_NG_OSTC_complex ER N-glycosylation | 3 Glucose(3)Mannose(9)GlucoseNAc(2)-PP-dolichol + YOR311C -> 3 dolichyl phosphate + YOR311C_G3M9 | endoplasmic reticulum | - | - | -
YOR311C_ERNG_FLI_NG_sec_Cwh41p_complex: YOR311C_ERNG_FLI_NG_Cwh41p_complex ER Glycan trimming I | 3 H2O + YOR311C_G3M9 -> 3 D-glucose + YOR311C_G2M9 | endoplasmic reticulum | - | - | -
YOR311C_ERNG_FLII_NG_sec_Rot2p_complex: YOR311C_ERNG_FLII_NG_Rot2p_complex ER Glycan trimming II | 3 H2O + YOR311C_G2M9 -> 3 D-glucose + YOR311C_G1M9 | endoplasmic reticulum | - | - | -
YOR311C_ERNG_FLIII_NG_sec_Rot2p_complex: YOR311C_ERNG_FLIII_NG_Rot2p_complex ER Glycan trimming III | 3 H2O + YOR311C_G1M9 -> 3 D-glucose + YOR311C_M9 | endoplasmic reticulum | - | - | -
YOR311C_ERNG_FLIV_NG_sec_Mns1p_complex: YOR311C_ERNG_FLIV_NG_Mns1p_complex ER demanosylation I | 3 H2O + YOR311C_M9 -> 3 D-mannose + YOR311C_M8 | endoplasmic reticulum | - | - | -
YOR311C_COPII_TransM_ERGL1B_sec_Sec12p_Sar1p_Sec23p_Sec24p_Bet1p_Bos1p_complex: YOR311C_M8_COPII_TransM_ERGL1B_sec_Sec12p_Sar1p_Sec23p_Sec24p_Bet1p_Bos1p_complex Pre budding complex forming for soluble proteins | H2O + GTP + YOR311C_M8 -> H+ + phosphate + GDP + YOR311C_M8_COP_coated | endoplasmic reticulum | - | - | -
YOR311C_misfold_ERAD_sec_Kar2p_complex: YOR311C M9 ERAD misfold sec Kar2p complex | 7 H2O + 7 ATP + YOR311C_M9 -> 7 H+ + 7 phosphate + 7 ADP + YOR311C_M9_misf | endoplasmic reticulum | - | - | -
YOR311C_ERAD2B: YOR311C M9 ERAD2B | YOR311C_M9_misf -> YOR311C_M9_misf_G1 | endoplasmic reticulum | - | - | -
YOR311C_ERAD3A_sec_Mns1p_complex: YOR311C_M9_ER demanosylation_s_ERAD3A_sec_Mns1p_complex | 3 H2O + YOR311C_M9_misf_G1 -> 3 D-mannose + YOR311C_M9_misf_G2 | endoplasmic reticulum | - | - | -
YOR311C_ERAD4A_sec_Mnl1p_Pdi1p_complex: YOR311C_M9_ERNG_FL_NG_Htm1p_Pdi1P complex ER demanosylation | 3 H2O + YOR311C_M9_misf_G2 -> 3 D-mannose + YOR311C_M9_misf_G3 | endoplasmic reticulum | - | - | -
YOR311C_ERAD5B: YOR311C M9 GPImisfoldII | YOR311C_M9_misf_G3 -> YOR311C_M9_misf_G4 | endoplasmic reticulum | - | - | -
YOR311C_ERADM_sec_Cue1p_Ubc6p_Ubc7p_Hrd1p_Hrd3p_Der1p_complex: YOR311C M9 sec Cue1p Ubc6p Ubc7p Hrd1p Hrd3p Der1p complex | YOR311C_M9_misf_G4 -> YOR311C_M9_misf_G5 | endoplasmic reticulum | - | - | -
YOR311C_ERADM2_sec_Cue1p_Ubc6p_Ubc7p_Doa10p_complex: YOR311C M9 ERADM2 sec Cue1p Ubc6p Ubc7p Doa10p complex | YOR311C_M9_misf_G4 -> YOR311C_M9_misf_G5 | endoplasmic reticulum | - | - | -
YOR311C_cycle_accumulation: YOR311C M9 cycle accumulation | YOR311C_M9_misf -> YOR311C_M9_misf2 | endoplasmic reticulum | - | - | -
YOR311C_cycle_accumulation_sec_acc_Kar2p_complex: YOR311C M9 cycle accumulation sec acc kar2p complex | 70 H2O + 70 ATP + YOR311C_M9_misf2 -> 70 H+ + 70 phosphate + 70 ADP + YOR311C_M9_misfolding_acc | endoplasmic reticulum | - | - | -
YOR317W_folding_c: YOR317W folding into c | YOR317W_peptide -> YOR317W_folding | cytoplasm | - | - | -
YOR317W_misfold_c: YOR317W Misfolding | YOR317W_folding -> YOR317W_misfolding | cytoplasm | - | - | -
YOR317W_degradation_misfolding_c: YOR317W Misfolding | YOR317W_misfolding -> YOR317W_subunit | cytoplasm | - | - | -
r_YOR317W_subunit_degradation | 910 H2O + 910 ATP + YOR317W_subunit -> 910 H+ + 910 phosphate + 43 L-glutamate + 14 L-methionine + 43 L-alanine + 24 L-glutamine + 910 ADP + 38 L-aspartate + 55 L-glycine + 20 L-arginine + 37 L-asparagine + 43 L-serine + 13 L-cysteine + 16 L-histidine + 47 L-isoleucine + 25 L-proline + 43 L-threonine + 10 L-tryptophan + 27 L-tyrosine + 63 L-leucine + 62 L-lysine + 24 L-phenylalanine + 54 L-valine | cytoplasm | - | - | -
YOR321W_Post_translation_PSTA_sec_RAC_complex | YOR321W_peptide -> YOR321W_translocate_1 | cytoplasm | - | - | -
YOR321W_Post_translation_PSTA_sec_Ssa1_Ydj1_Snl1_complex | H2O + ATP + YOR321W_translocate_1 -> H+ + phosphate + ADP + YOR321W_translocate_2 | cytoplasm | - | - | -
YOR321W_Post_translation_PSTA_sec_SEC61SEC63C_complex | YOR321W_translocate_2 -> YOR321W_translocate_3 | cytoplasm | - | - | -
YOR321W_ERNG_NG_sec_OSTC_complex: YOR321W_ERNG_NG_OSTC_complex ER N-glycosylation | 3 Glucose(3)Mannose(9)GlucoseNAc(2)-PP-dolichol + YOR321W -> 3 dolichyl phosphate + YOR321W_G3M9 | endoplasmic reticulum | - | - | -
YOR321W_ERNG_FLI_NG_sec_Cwh41p_complex: YOR321W_ERNG_FLI_NG_Cwh41p_complex ER Glycan trimming I | 3 H2O + YOR321W_G3M9 -> 3 D-glucose + YOR321W_G2M9 | endoplasmic reticulum | - | - | -
YOR321W_ERNG_FLII_NG_sec_Rot2p_complex: YOR321W_ERNG_FLII_NG_Rot2p_complex ER Glycan trimming II | 3 H2O + YOR321W_G2M9 -> 3 D-glucose + YOR321W_G1M9 | endoplasmic reticulum | - | - | -
YOR321W_ERNG_FLIII_NG_sec_Rot2p_complex: YOR321W_ERNG_FLIII_NG_Rot2p_complex ER Glycan trimming III | 3 H2O + YOR321W_G1M9 -> 3 D-glucose + YOR321W_M9 | endoplasmic reticulum | - | - | -
YOR321W_ERNG_FLIV_NG_sec_Mns1p_complex: YOR321W_ERNG_FLIV_NG_Mns1p_complex ER demanosylation I | 3 H2O + YOR321W_M9 -> 3 D-mannose + YOR321W_M8 | endoplasmic reticulum | - | - | -
YOR321W_COPII_TransM_ERGL1B_sec_Sec12p_Sar1p_Sec23p_Sec24p_Bet1p_Bos1p_complex: YOR321W_M8_COPII_TransM_ERGL1B_sec_Sec12p_Sar1p_Sec23p_Sec24p_Bet1p_Bos1p_complex Pre budding complex forming for soluble proteins | H2O + GTP + YOR321W_M8 -> H+ + phosphate + GDP + YOR321W_M8_COP_coated | endoplasmic reticulum | - | - | -
YOR321W_misfold_ERAD_sec_Kar2p_complex: YOR321W M9 ERAD misfold sec Kar2p complex | 19 H2O + 19 ATP + YOR321W_M9 -> 19 H+ + 19 phosphate + 19 ADP + YOR321W_M9_misf | endoplasmic reticulum | - | - | -
YOR321W_ERAD2B: YOR321W M9 ERAD2B | YOR321W_M9_misf -> YOR321W_M9_misf_G1 | endoplasmic reticulum | - | - | -
YOR321W_ERAD3A_sec_Mns1p_complex: YOR321W_M9_ER demanosylation_s_ERAD3A_sec_Mns1p_complex | 3 H2O + YOR321W_M9_misf_G1 -> 3 D-mannose + YOR321W_M9_misf_G2 | endoplasmic reticulum | - | - | -
YOR321W_ERAD4A_sec_Mnl1p_Pdi1p_complex: YOR321W_M9_ERNG_FL_NG_Htm1p_Pdi1P complex ER demanosylation | 3 H2O + YOR321W_M9_misf_G2 -> 3 D-mannose + YOR321W_M9_misf_G3 | endoplasmic reticulum | - | - | -
YOR321W_ERAD5B: YOR321W M9 GPImisfoldII | YOR321W_M9_misf_G3 -> YOR321W_M9_misf_G4 | endoplasmic reticulum | - | - | -
YOR321W_ERADM_sec_Cue1p_Ubc6p_Ubc7p_Hrd1p_Hrd3p_Der1p_complex: YOR321W M9 sec Cue1p Ubc6p Ubc7p Hrd1p Hrd3p Der1p complex | YOR321W_M9_misf_G4 -> YOR321W_M9_misf_G5 | endoplasmic reticulum | - | - | -
YOR321W_ERADM2_sec_Cue1p_Ubc6p_Ubc7p_Doa10p_complex: YOR321W M9 ERADM2 sec Cue1p Ubc6p Ubc7p Doa10p complex | YOR321W_M9_misf_G4 -> YOR321W_M9_misf_G5 | endoplasmic reticulum | - | - | -
YOR321W_cycle_accumulation: YOR321W M9 cycle accumulation | YOR321W_M9_misf -> YOR321W_M9_misf2 | endoplasmic reticulum | - | - | -
YOR321W_cycle_accumulation_sec_acc_Kar2p_complex: YOR321W M9 cycle accumulation sec acc kar2p complex | 190 H2O + 190 ATP + YOR321W_M9_misf2 -> 190 H+ + 190 phosphate + 190 ADP + YOR321W_M9_misfolding_acc | endoplasmic reticulum | - | - | -
YOR332W_Post_translation_PSTA_sec_RAC_complex | YOR332W_peptide -> YOR332W_translocate_1 | cytoplasm | - | - | -
YOR332W_Post_translation_PSTA_sec_Ssa1_Ydj1_Snl1_complex | H2O + ATP + YOR332W_translocate_1 -> H+ + phosphate + ADP + YOR332W_translocate_2 | cytoplasm | - | - | -
YOR332W_Post_translation_PSTA_sec_SEC61SEC63C_complex | YOR332W_translocate_2 -> YOR332W_translocate_3 | cytoplasm | - | - | -
YOR335C_folding_c: YOR335C folding into c | YOR335C_peptide -> YOR335C_folding | cytoplasm | - | - | -
YOR335C_misfold_c: YOR335C Misfolding | YOR335C_folding -> YOR335C_misfolding | cytoplasm | - | - | -
YOR335C_degradation_misfolding_c: YOR335C Misfolding | YOR335C_misfolding -> YOR335C_subunit | cytoplasm | - | - | -
r_YOR335C_subunit_degradation | 1245 H2O + 1245 ATP + YOR335C_subunit -> 1245 H+ + 1245 phosphate + 78 L-glutamate + 11 L-methionine + 68 L-alanine + 26 L-glutamine + 1245 ADP + 73 L-aspartate + 76 L-glycine + 35 L-arginine + 50 L-asparagine + 50 L-serine + 7 L-cysteine + 16 L-histidine + 56 L-isoleucine + 38 L-proline + 48 L-threonine + 8 L-tryptophan + 35 L-tyrosine + 79 L-leucine + 91 L-lysine + 53 L-phenylalanine + 61 L-valine | cytoplasm | - | - | -
YOR347C_folding_c: YOR347C folding into c | YOR347C_peptide -> YOR347C_folding | cytoplasm | - | - | -
YOR347C_misfold_c: YOR347C Misfolding | YOR347C_folding -> YOR347C_misfolding | cytoplasm | - | - | -
YOR347C_degradation_misfolding_c: YOR347C Misfolding | YOR347C_misfolding -> YOR347C_subunit | cytoplasm | - | - | -
r_YOR347C_subunit_degradation | 657 H2O + 657 ATP + YOR347C_subunit -> 657 H+ + 657 phosphate + 23 L-glutamate + 12 L-methionine + 45 L-alanine + 19 L-glutamine + 657 ADP + 34 L-aspartate + 37 L-glycine + 29 L-arginine + 24 L-asparagine + 31 L-serine + 5 L-cysteine + 11 L-histidine + 45 L-isoleucine + 22 L-proline + 35 L-threonine + L-tryptophan + 11 L-tyrosine + 45 L-leucine + 25 L-lysine + 17 L-phenylalanine + 36 L-valine | cytoplasm | - | - | -
YOR348C_Post_translation_PSTA_sec_RAC_complex | YOR348C_peptide -> YOR348C_translocate_1 | cytoplasm | - | - | -
YOR348C_Post_translation_PSTA_sec_Ssa1_Ydj1_Snl1_complex | H2O + ATP + YOR348C_translocate_1 -> H+ + phosphate + ADP + YOR348C_translocate_2 | cytoplasm | - | - | -
YOR348C_Post_translation_PSTA_sec_SEC61SEC63C_complex | YOR348C_translocate_2 -> YOR348C_translocate_3 | cytoplasm | - | - | -
YOR348C_ERNG_NG_sec_OSTC_complex: YOR348C_ERNG_NG_OSTC_complex ER N-glycosylation | 2 Glucose(3)Mannose(9)GlucoseNAc(2)-PP-dolichol + YOR348C -> 2 dolichyl phosphate + YOR348C_G3M9 | endoplasmic reticulum | - | - | -
YOR348C_ERNG_FLI_NG_sec_Cwh41p_complex: YOR348C_ERNG_FLI_NG_Cwh41p_complex ER Glycan trimming I | 2 H2O + YOR348C_G3M9 -> 2 D-glucose + YOR348C_G2M9 | endoplasmic reticulum | - | - | -
YOR348C_ERNG_FLII_NG_sec_Rot2p_complex: YOR348C_ERNG_FLII_NG_Rot2p_complex ER Glycan trimming II | 2 H2O + YOR348C_G2M9 -> 2 D-glucose + YOR348C_G1M9 | endoplasmic reticulum | - | - | -
YOR348C_ERNG_FLIII_NG_sec_Rot2p_complex: YOR348C_ERNG_FLIII_NG_Rot2p_complex ER Glycan trimming III | 2 H2O + YOR348C_G1M9 -> 2 D-glucose + YOR348C_M9 | endoplasmic reticulum | - | - | -
YOR348C_ERNG_FLIV_NG_sec_Mns1p_complex: YOR348C_ERNG_FLIV_NG_Mns1p_complex ER demanosylation I | 2 H2O + YOR348C_M9 -> 2 D-mannose + YOR348C_M8 | endoplasmic reticulum | - | - | -
YOR348C_COPII_TransM_ERGL1B_sec_Sec12p_Sar1p_Sec23p_Sec24p_Bet1p_Bos1p_complex: YOR348C_M8_COPII_TransM_ERGL1B_sec_Sec12p_Sar1p_Sec23p_Sec24p_Bet1p_Bos1p_complex Pre budding complex forming for soluble proteins | H2O + GTP + YOR348C_M8 -> H+ + phosphate + GDP + YOR348C_M8_COP_coated | endoplasmic reticulum | - | - | -
YOR348C_misfold_ERAD_sec_Kar2p_complex: YOR348C M9 ERAD misfold sec Kar2p complex | 16 H2O + 16 ATP + YOR348C_M9 -> 16 H+ + 16 phosphate + 16 ADP + YOR348C_M9_misf | endoplasmic reticulum | - | - | -
YOR348C_ERAD2B: YOR348C M9 ERAD2B | YOR348C_M9_misf -> YOR348C_M9_misf_G1 | endoplasmic reticulum | - | - | -
YOR348C_ERAD3A_sec_Mns1p_complex: YOR348C_M9_ER demanosylation_s_ERAD3A_sec_Mns1p_complex | 2 H2O + YOR348C_M9_misf_G1 -> 2 D-mannose + YOR348C_M9_misf_G2 | endoplasmic reticulum | - | - | -
YOR348C_ERAD4A_sec_Mnl1p_Pdi1p_complex: YOR348C_M9_ERNG_FL_NG_Htm1p_Pdi1P complex ER demanosylation | 2 H2O + YOR348C_M9_misf_G2 -> 2 D-mannose + YOR348C_M9_misf_G3 | endoplasmic reticulum | - | - | -
YOR348C_ERAD5B: YOR348C M9 GPImisfoldII | YOR348C_M9_misf_G3 -> YOR348C_M9_misf_G4 | endoplasmic reticulum | - | - | -
YOR348C_ERADL_sec_Cue1p_Ubc6p_Ubc7p_Yos9p_Hrd1p_Hrd3p_Der1p_Usa1p_complex: YOR348C_M9_Survaliancecplx formation of misfoled protein_Yos9p_Hrd3p_Hrd1p_Usa1p_Der1p | YOR348C_M9_misf_G4 -> YOR348C_M9_misf_G5 | endoplasmic reticulum | - | - | -
YOR348C_cycle_accumulation: YOR348C M9 cycle accumulation | YOR348C_M9_misf -> YOR348C_M9_misf2 | endoplasmic reticulum | - | - | -
YOR348C_cycle_accumulation_sec_acc_Kar2p_complex: YOR348C M9 cycle accumulation sec acc kar2p complex | 160 H2O + 160 ATP + YOR348C_M9_misf2 -> 160 H+ + 160 phosphate + 160 ADP + YOR348C_M9_misfolding_acc | endoplasmic reticulum | - | - | -
YOR360C_folding_c: YOR360C folding into c | YOR360C_peptide -> YOR360C_folding | cytoplasm | - | - | -
YOR360C_misfold_c: YOR360C Misfolding | YOR360C_folding -> YOR360C_misfolding | cytoplasm | - | - | -
YOR360C_degradation_misfolding_c: YOR360C Misfolding | YOR360C_misfolding -> YOR360C_subunit | cytoplasm | - | - | -
r_YOR360C_subunit_degradation | 683 H2O + 683 ATP + YOR360C_subunit -> 683 H+ + 683 phosphate + 31 L-glutamate + 11 L-methionine + 25 L-alanine + 25 L-glutamine + 683 ADP + 32 L-aspartate + 13 L-glycine + 20 L-arginine + 37 L-asparagine + 41 L-serine + 11 L-cysteine + 25 L-histidine + 42 L-isoleucine + 18 L-proline + 25 L-threonine + 8 L-tryptophan + 13 L-tyrosine + 61 L-leucine + 32 L-lysine + 31 L-phenylalanine + 26 L-valine | cytoplasm | - | - | -
YOR377W_Post_translation_PSTA_sec_RAC_complex | YOR377W_peptide -> YOR377W_translocate_1 | cytoplasm | - | - | -
YOR377W_Post_translation_PSTA_sec_Ssa1_Ydj1_Snl1_complex | H2O + ATP + YOR377W_translocate_1 -> H+ + phosphate + ADP + YOR377W_translocate_2 | cytoplasm | - | - | -
YOR377W_Post_translation_PSTA_sec_SEC61SEC63C_complex | YOR377W_translocate_2 -> YOR377W_translocate_3 | cytoplasm | - | - | -
YOR381W_co_translation_TC_sec_SRPC_complex: YOR381W signal peptide recognition | YOR381W_peptide -> YOR381W_translocate_1 | cytoplasm | - | - | -
YOR381W_co_translation_TC_sec_SRC_complex: YOR381W signal peptide recognition | YOR381W_translocate_1 -> YOR381W_translocate_2 | cytoplasm | - | - | -
YOR381W_co_translation_TC_sec_SEC61C_complex: Biding of YOR381W-SRPC-SRC to the translocator SEC61C SRCPC and SRC dissociation | 2 H2O + 2 GTP + YOR381W_translocate_2 -> H+ + 2 phosphate + 2 GDP + YOR381W_translocate_3 | cytoplasm | - | - | -
YOR381W_co_translation_TC_sec_SSH1C_complex: Biding of YOR381W-SRPC-SRC to the translocator SEC61C alternative SRCPC and SRC dissociation | 2 H2O + 2 GTP + YOR381W_translocate_2 -> H+ + 2 phosphate + 2 GDP + YOR381W_translocate_3 | cytoplasm | - | - | -
YOR381W_ERNG_NG_sec_OSTC_complex: YOR381W_ERNG_NG_OSTC_complex ER N-glycosylation | 4 Glucose(3)Mannose(9)GlucoseNAc(2)-PP-dolichol + YOR381W -> 4 dolichyl phosphate + YOR381W_G3M9 | endoplasmic reticulum | - | - | -
YOR381W_ERNG_FLI_NG_sec_Cwh41p_complex: YOR381W_ERNG_FLI_NG_Cwh41p_complex ER Glycan trimming I | 4 H2O + YOR381W_G3M9 -> 4 D-glucose + YOR381W_G2M9 | endoplasmic reticulum | - | - | -
YOR381W_ERNG_FLII_NG_sec_Rot2p_complex: YOR381W_ERNG_FLII_NG_Rot2p_complex ER Glycan trimming II | 4 H2O + YOR381W_G2M9 -> 4 D-glucose + YOR381W_G1M9 | endoplasmic reticulum | - | - | -
YOR381W_ERNG_FLIII_NG_sec_Rot2p_complex: YOR381W_ERNG_FLIII_NG_Rot2p_complex ER Glycan trimming III | 4 H2O + YOR381W_G1M9 -> 4 D-glucose + YOR381W_M9 | endoplasmic reticulum | - | - | -
YOR381W_ERNG_FLIV_NG_sec_Mns1p_complex: YOR381W_ERNG_FLIV_NG_Mns1p_complex ER demanosylation I | 4 H2O + YOR381W_M9 -> 4 D-mannose + YOR381W_M8 | endoplasmic reticulum | - | - | -
YOR381W_COPII_TransM_ERGL1B_sec_Sec12p_Sar1p_Sec23p_Sec24p_Bet1p_Bos1p_complex: YOR381W_M8_COPII_TransM_ERGL1B_sec_Sec12p_Sar1p_Sec23p_Sec24p_Bet1p_Bos1p_complex Pre budding complex forming for soluble proteins | H2O + GTP + YOR381W_M8 -> H+ + phosphate + GDP + YOR381W_M8_COP_coated | endoplasmic reticulum | - | - | -
YOR381W_misfold_ERAD_sec_Kar2p_complex: YOR381W M9 ERAD misfold sec Kar2p complex | 18 H2O + 18 ATP + YOR381W_M9 -> 18 H+ + 18 phosphate + 18 ADP + YOR381W_M9_misf | endoplasmic reticulum | - | - | -
YOR381W_ERAD2B: YOR381W M9 ERAD2B | YOR381W_M9_misf -> YOR381W_M9_misf_G1 | endoplasmic reticulum | - | - | -
YOR381W_ERAD3A_sec_Mns1p_complex: YOR381W_M9_ER demanosylation_s_ERAD3A_sec_Mns1p_complex | 4 H2O + YOR381W_M9_misf_G1 -> 4 D-mannose + YOR381W_M9_misf_G2 | endoplasmic reticulum | - | - | -
YOR381W_ERAD4A_sec_Mnl1p_Pdi1p_complex: YOR381W_M9_ERNG_FL_NG_Htm1p_Pdi1P complex ER demanosylation | 4 H2O + YOR381W_M9_misf_G2 -> 4 D-mannose + YOR381W_M9_misf_G3 | endoplasmic reticulum | - | - | -
YOR381W_ERAD5B: YOR381W M9 GPImisfoldII | YOR381W_M9_misf_G3 -> YOR381W_M9_misf_G4 | endoplasmic reticulum | - | - | -
YOR381W_ERADL_sec_Cue1p_Ubc6p_Ubc7p_Yos9p_Hrd1p_Hrd3p_Der1p_Usa1p_complex: YOR381W_M9_Survaliancecplx formation of misfoled protein_Yos9p_Hrd3p_Hrd1p_Usa1p_Der1p | YOR381W_M9_misf_G4 -> YOR381W_M9_misf_G5 | endoplasmic reticulum | - | - | -
YOR381W_cycle_accumulation: YOR381W M9 cycle accumulation | YOR381W_M9_misf -> YOR381W_M9_misf2 | endoplasmic reticulum | - | - | -
YOR381W_cycle_accumulation_sec_acc_Kar2p_complex: YOR381W M9 cycle accumulation sec acc kar2p complex | 180 H2O + 180 ATP + YOR381W_M9_misf2 -> 180 H+ + 180 phosphate + 180 ADP + YOR381W_M9_misfolding_acc | endoplasmic reticulum | - | - | -
YOR384W_co_translation_TC_sec_SRPC_complex: YOR384W signal peptide recognition | YOR384W_peptide -> YOR384W_translocate_1 | cytoplasm | - | - | -
YOR384W_co_translation_TC_sec_SRC_complex: YOR384W signal peptide recognition | YOR384W_translocate_1 -> YOR384W_translocate_2 | cytoplasm | - | - | -
YOR384W_co_translation_TC_sec_SEC61C_complex: Biding of YOR384W-SRPC-SRC to the translocator SEC61C SRCPC and SRC dissociation | 2 H2O + 2 GTP + YOR384W_translocate_2 -> H+ + 2 phosphate + 2 GDP + YOR384W_translocate_3 | cytoplasm | - | - | -
YOR384W_co_translation_TC_sec_SSH1C_complex: Biding of YOR384W-SRPC-SRC to the translocator SEC61C alternative SRCPC and SRC dissociation | 2 H2O + 2 GTP + YOR384W_translocate_2 -> H+ + 2 phosphate + 2 GDP + YOR384W_translocate_3 | cytoplasm | - | - | -
YOR384W_ERNG_NG_sec_OSTC_complex: YOR384W_ERNG_NG_OSTC_complex ER N-glycosylation | Glucose(3)Mannose(9)GlucoseNAc(2)-PP-dolichol + YOR384W -> dolichyl phosphate + YOR384W_G3M9 | endoplasmic reticulum | - | - | -
YOR384W_ERNG_FLI_NG_sec_Cwh41p_complex: YOR384W_ERNG_FLI_NG_Cwh41p_complex ER Glycan trimming I | H2O + YOR384W_G3M9 -> D-glucose + YOR384W_G2M9 | endoplasmic reticulum | - | - | -
YOR384W_ERNG_FLII_NG_sec_Rot2p_complex: YOR384W_ERNG_FLII_NG_Rot2p_complex ER Glycan trimming II | H2O + YOR384W_G2M9 -> D-glucose + YOR384W_G1M9 | endoplasmic reticulum | - | - | -
YOR384W_ERNG_FLIII_NG_sec_Rot2p_complex: YOR384W_ERNG_FLIII_NG_Rot2p_complex ER Glycan trimming III | H2O + YOR384W_G1M9 -> D-glucose + YOR384W_M9 | endoplasmic reticulum | - | - | -
YOR384W_ERNG_FLIV_NG_sec_Mns1p_complex: YOR384W_ERNG_FLIV_NG_Mns1p_complex ER demanosylation I | H2O + YOR384W_M9 -> D-mannose + YOR384W_M8 | endoplasmic reticulum | - | - | -
YOR384W_COPII_TransM_ERGL1B_sec_Sec12p_Sar1p_Sec23p_Sec24p_Bet1p_Bos1p_complex: YOR384W_M8_COPII_TransM_ERGL1B_sec_Sec12p_Sar1p_Sec23p_Sec24p_Bet1p_Bos1p_complex Pre budding complex forming for soluble proteins | H2O + GTP + YOR384W_M8 -> H+ + phosphate + GDP + YOR384W_M8_COP_coated | endoplasmic reticulum | - | - | -
YOR384W_misfold_ERAD_sec_Kar2p_complex: YOR384W M9 ERAD misfold sec Kar2p complex | 17 H2O + 17 ATP + YOR384W_M9 -> 17 H+ + 17 phosphate + 17 ADP + YOR384W_M9_misf | endoplasmic reticulum | - | - | -
YOR384W_ERAD2B: YOR384W M9 ERAD2B | YOR384W_M9_misf -> YOR384W_M9_misf_G1 | endoplasmic reticulum | - | - | -
YOR384W_ERAD3A_sec_Mns1p_complex: YOR384W_M9_ER demanosylation_s_ERAD3A_sec_Mns1p_complex | H2O + YOR384W_M9_misf_G1 -> D-mannose + YOR384W_M9_misf_G2 | endoplasmic reticulum | - | - | -
YOR384W_ERAD4A_sec_Mnl1p_Pdi1p_complex: YOR384W_M9_ERNG_FL_NG_Htm1p_Pdi1P complex ER demanosylation | H2O + YOR384W_M9_misf_G2 -> D-mannose + YOR384W_M9_misf_G3 | endoplasmic reticulum | - | - | -
YOR384W_ERAD5B: YOR384W M9 GPImisfoldII | YOR384W_M9_misf_G3 -> YOR384W_M9_misf_G4 | endoplasmic reticulum | - | - | -
YOR384W_ERADL_sec_Cue1p_Ubc6p_Ubc7p_Yos9p_Hrd1p_Hrd3p_Der1p_Usa1p_complex: YOR384W_M9_Survaliancecplx formation of misfoled protein_Yos9p_Hrd3p_Hrd1p_Usa1p_Der1p | YOR384W_M9_misf_G4 -> YOR384W_M9_misf_G5 | endoplasmic reticulum | - | - | -
YOR384W_cycle_accumulation: YOR384W M9 cycle accumulation | YOR384W_M9_misf -> YOR384W_M9_misf2 | endoplasmic reticulum | - | - | -
YOR384W_cycle_accumulation_sec_acc_Kar2p_complex: YOR384W M9 cycle accumulation sec acc kar2p complex | 170 H2O + 170 ATP + YOR384W_M9_misf2 -> 170 H+ + 170 phosphate + 170 ADP + YOR384W_M9_misfolding_acc | endoplasmic reticulum | - | - | -
YOR388C_folding_c: YOR388C folding into c | YOR388C_peptide -> YOR388C_folding | cytoplasm | - | - | -
YOR388C_misfold_c: YOR388C Misfolding | YOR388C_folding -> YOR388C_misfolding | cytoplasm | - | - | -
YOR388C_degradation_misfolding_c: YOR388C Misfolding | YOR388C_misfolding -> YOR388C_subunit | cytoplasm | - | - | -
r_YOR388C_subunit_degradation | 488 H2O + 488 ATP + YOR388C_subunit -> 488 H+ + 488 phosphate + 28 L-glutamate + 7 L-methionine + 32 L-alanine + 13 L-glutamine + 488 ADP + 24 L-aspartate + 30 L-glycine + 18 L-arginine + 22 L-asparagine + 17 L-serine + 4 L-cysteine + 9 L-histidine + 25 L-isoleucine + 12 L-proline + 18 L-threonine + 3 L-tryptophan + 16 L-tyrosine + 29 L-leucine + 29 L-lysine + 8 L-phenylalanine + 33 L-valine | cytoplasm | - | - | -
YOR391C_folding_c: YOR391C folding into c | YOR391C_peptide -> YOR391C_folding | cytoplasm | - | - | -
YOR391C_misfold_c: YOR391C Misfolding | YOR391C_folding -> YOR391C_misfolding | cytoplasm | - | - | -
YOR391C_degradation_misfolding_c: YOR391C Misfolding | YOR391C_misfolding -> YOR391C_subunit | cytoplasm | - | - | -
r_YOR391C_subunit_degradation | 308 H2O + 308 ATP + YOR391C_subunit -> 308 H+ + 308 phosphate + 12 L-glutamate + 3 L-methionine + 23 L-alanine + L-glutamine + 308 ADP + 15 L-aspartate + 22 L-glycine + 8 L-arginine + 12 L-asparagine + 15 L-serine + L-cysteine + 6 L-histidine + 18 L-isoleucine + 9 L-proline + 16 L-threonine + 2 L-tryptophan + 10 L-tyrosine + 18 L-leucine + 19 L-lysine + 15 L-phenylalanine + 13 L-valine | cytoplasm | - | - | -
YOR393W_folding_c: YOR393W folding into c | YOR393W_peptide -> YOR393W_folding | cytoplasm | - | - | -
YOR393W_misfold_c: YOR393W Misfolding | YOR393W_folding -> YOR393W_misfolding | cytoplasm | - | - | -
YOR393W_degradation_misfolding_c: YOR393W Misfolding | YOR393W_misfolding -> YOR393W_subunit | cytoplasm | - | - | -
r_YOR393W_subunit_degradation | 568 H2O + 568 ATP + YOR393W_subunit -> 568 H+ + 568 phosphate + 32 L-glutamate + 9 L-methionine + 46 L-alanine + 11 L-glutamine + 568 ADP + 26 L-aspartate + 38 L-glycine + 17 L-arginine + 21 L-asparagine + 32 L-serine + 7 L-cysteine + 10 L-histidine + 33 L-isoleucine + 16 L-proline + 19 L-threonine + 5 L-tryptophan + 14 L-tyrosine + 37 L-leucine + 25 L-lysine + 12 L-phenylalanine + 28 L-valine | cytoplasm | - | - | -
YPL023C_folding_c: YPL023C folding into c | YPL023C_peptide -> YPL023C_folding | cytoplasm | - | - | -
YPL023C_misfold_c: YPL023C Misfolding | YPL023C_folding -> YPL023C_misfolding | cytoplasm | - | - | -
YPL023C_degradation_misfolding_c: YPL023C Misfolding | YPL023C_misfolding -> YPL023C_subunit | cytoplasm | - | - | -
r_YPL023C_subunit_degradation | 854 H2O + 854 ATP + YPL023C_subunit -> 854 H+ + 854 phosphate + 52 L-glutamate + 11 L-methionine + 46 L-alanine + 20 L-glutamine + 854 ADP + 42 L-aspartate + 43 L-glycine + 32 L-arginine + 24 L-asparagine + 54 L-serine + 6 L-cysteine + 17 L-histidine + 49 L-isoleucine + 33 L-proline + 36 L-threonine + 12 L-tryptophan + 22 L-tyrosine + 64 L-leucine + 37 L-lysine + 30 L-phenylalanine + 28 L-valine | cytoplasm | - | - | -
YPL028W_folding_c: YPL028W folding into c | YPL028W_peptide -> YPL028W_folding | cytoplasm | - | - | -
YPL028W_misfold_c: YPL028W Misfolding | YPL028W_folding -> YPL028W_misfolding | cytoplasm | - | - | -
YPL028W_degradation_misfolding_c: YPL028W Misfolding | YPL028W_misfolding -> YPL028W_subunit | cytoplasm | - | - | -
r_YPL028W_subunit_degradation | 517 H2O + 517 ATP + YPL028W_subunit -> 517 H+ + 517 phosphate + 22 L-glutamate + 6 L-methionine + 53 L-alanine + 16 L-glutamine + 517 ADP + 19 L-aspartate + 38 L-glycine + 11 L-arginine + 19 L-asparagine + 27 L-serine + 6 L-cysteine + 6 L-histidine + 25 L-isoleucine + 15 L-proline + 16 L-threonine + 3 L-tryptophan + 7 L-tyrosine + 29 L-leucine + 30 L-lysine + 12 L-phenylalanine + 39 L-valine | cytoplasm | - | - | -
YPL036W_Post_translation_PSTA_sec_RAC_complex | YPL036W_peptide -> YPL036W_translocate_1 | cytoplasm | - | - | -
YPL036W_Post_translation_PSTA_sec_Ssa1_Ydj1_Snl1_complex | H2O + ATP + YPL036W_translocate_1 -> H+ + phosphate + ADP + YPL036W_translocate_2 | cytoplasm | - | - | -
YPL036W_Post_translation_PSTA_sec_SEC61SEC63C_complex | YPL036W_translocate_2 -> YPL036W_translocate_3 | cytoplasm | - | - | -
YPL053C_co_translation_TC_sec_SRPC_complex: YPL053C signal peptide recognition | YPL053C_peptide -> YPL053C_translocate_1 | cytoplasm | - | - | -
YPL053C_co_translation_TC_sec_SRC_complex: YPL053C signal peptide recognition | YPL053C_translocate_1 -> YPL053C_translocate_2 | cytoplasm | - | - | -
YPL053C_co_translation_TC_sec_SEC61C_complex: Biding of YPL053C-SRPC-SRC to the translocator SEC61C SRCPC and SRC dissociation | 2 H2O + 2 GTP + YPL053C_translocate_2 -> H+ + 2 phosphate + 2 GDP + YPL053C_translocate_3 | cytoplasm | - | - | -
YPL053C_co_translation_TC_sec_SSH1C_complex: Biding of YPL053C-SRPC-SRC to the translocator SEC61C alternative SRCPC and SRC dissociation | 2 H2O + 2 GTP + YPL053C_translocate_2 -> H+ + 2 phosphate + 2 GDP + YPL053C_translocate_3 | cytoplasm | - | - | -
YPL053C_ERNG_NG_sec_OSTC_complex: YPL053C_ERNG_NG_OSTC_complex ER N-glycosylation | 2 Glucose(3)Mannose(9)GlucoseNAc(2)-PP-dolichol + YPL053C -> 2 dolichyl phosphate + YPL053C_G3M9 | endoplasmic reticulum | - | - | -
YPL053C_ERNG_FLI_NG_sec_Cwh41p_complex: YPL053C_ERNG_FLI_NG_Cwh41p_complex ER Glycan trimming I | 2 H2O + YPL053C_G3M9 -> 2 D-glucose + YPL053C_G2M9 | endoplasmic reticulum | - | - | -
YPL053C_ERNG_FLII_NG_sec_Rot2p_complex: YPL053C_ERNG_FLII_NG_Rot2p_complex ER Glycan trimming II | 2 H2O + YPL053C_G2M9 -> 2 D-glucose + YPL053C_G1M9 | endoplasmic reticulum | - | - | -
YPL053C_ERNG_FLIII_NG_sec_Rot2p_complex: YPL053C_ERNG_FLIII_NG_Rot2p_complex ER Glycan trimming III | 2 H2O + YPL053C_G1M9 -> 2 D-glucose + YPL053C_M9 | endoplasmic reticulum | - | - | -
YPL053C_ERNG_FLIV_NG_sec_Mns1p_complex: YPL053C_ERNG_FLIV_NG_Mns1p_complex ER demanosylation I | 2 H2O + YPL053C_M9 -> 2 D-mannose + YPL053C_M8 | endoplasmic reticulum | - | - | -
YPL053C_COPII_TransM_ERGL1B_sec_Sec12p_Sar1p_Sec23p_Sec24p_Bet1p_Bos1p_complex: YPL053C_M8_COPII_TransM_ERGL1B_sec_Sec12p_Sar1p_Sec23p_Sec24p_Bet1p_Bos1p_complex Pre budding complex forming for soluble proteins | H2O + GTP + YPL053C_M8 -> H+ + phosphate + GDP + YPL053C_M8_COP_coated | endoplasmic reticulum | - | - | -
YPL053C_misfold_ERAD_sec_Kar2p_complex: YPL053C M9 ERAD misfold sec Kar2p complex | 11 H2O + 11 ATP + YPL053C_M9 -> 11 H+ + 11 phosphate + 11 ADP + YPL053C_M9_misf | endoplasmic reticulum | - | - | -
YPL053C_ERAD2B: YPL053C M9 ERAD2B | YPL053C_M9_misf -> YPL053C_M9_misf_G1 | endoplasmic reticulum | - | - | -
YPL053C_ERAD3A_sec_Mns1p_complex: YPL053C_M9_ER demanosylation_s_ERAD3A_sec_Mns1p_complex | 2 H2O + YPL053C_M9_misf_G1 -> 2 D-mannose + YPL053C_M9_misf_G2 | endoplasmic reticulum | - | - | -
YPL053C_ERAD4A_sec_Mnl1p_Pdi1p_complex: YPL053C_M9_ERNG_FL_NG_Htm1p_Pdi1P complex ER demanosylation | 2 H2O + YPL053C_M9_misf_G2 -> 2 D-mannose + YPL053C_M9_misf_G3 | endoplasmic reticulum | - | - | -
YPL053C_ERAD5B: YPL053C M9 GPImisfoldII | YPL053C_M9_misf_G3 -> YPL053C_M9_misf_G4 | endoplasmic reticulum | - | - | -
YPL053C_ERADL_sec_Cue1p_Ubc6p_Ubc7p_Yos9p_Hrd1p_Hrd3p_Der1p_Usa1p_complex: YPL053C_M9_Survaliancecplx formation of misfoled protein_Yos9p_Hrd3p_Hrd1p_Usa1p_Der1p | YPL053C_M9_misf_G4 -> YPL053C_M9_misf_G5 | endoplasmic reticulum | - | - | -
YPL053C_cycle_accumulation: YPL053C M9 cycle accumulation | YPL053C_M9_misf -> YPL053C_M9_misf2 | endoplasmic reticulum | - | - | -
YPL053C_cycle_accumulation_sec_acc_Kar2p_complex: YPL053C M9 cycle accumulation sec acc kar2p complex | 110 H2O + 110 ATP + YPL053C_M9_misf2 -> 110 H+ + 110 phosphate + 110 ADP + YPL053C_M9_misfolding_acc | endoplasmic reticulum | - | - | -
YPL057C_co_translation_TC_sec_SRPC_complex: YPL057C signal peptide recognition | YPL057C_peptide -> YPL057C_translocate_1 | cytoplasm | - | - | -
YPL057C_co_translation_TC_sec_SRC_complex: YPL057C signal peptide recognition | YPL057C_translocate_1 -> YPL057C_translocate_2 | cytoplasm | - | - | -
YPL057C_co_translation_TC_sec_SEC61C_complex: Biding of YPL057C-SRPC-SRC to the translocator SEC61C SRCPC and SRC dissociation | 2 H2O + 2 GTP + YPL057C_translocate_2 -> H+ + 2 phosphate + 2 GDP + YPL057C_translocate_3 | cytoplasm | - | - | -
YPL057C_co_translation_TC_sec_SSH1C_complex: Biding of YPL057C-SRPC-SRC to the translocator SEC61C alternative SRCPC and SRC dissociation | 2 H2O + 2 GTP + YPL057C_translocate_2 -> H+ + 2 phosphate + 2 GDP + YPL057C_translocate_3 | cytoplasm | - | - | -
YPL060W_Post_translation_PSTA_sec_RAC_complex | YPL060W_peptide -> YPL060W_translocate_1 | cytoplasm | - | - | -
YPL060W_Post_translation_PSTA_sec_Ssa1_Ydj1_Snl1_complex | H2O + ATP + YPL060W_translocate_1 -> H+ + phosphate + ADP + YPL060W_translocate_2 | cytoplasm | - | - | -
YPL060W_Post_translation_PSTA_sec_SEC61SEC63C_complex | YPL060W_translocate_2 -> YPL060W_translocate_3 | cytoplasm | - | - | -
YPL060W_ERNG_NG_sec_OSTC_complex: YPL060W_ERNG_NG_OSTC_complex ER N-glycosylation | Glucose(3)Mannose(9)GlucoseNAc(2)-PP-dolichol + YPL060W -> dolichyl phosphate + YPL060W_G3M9 | endoplasmic reticulum | - | - | -
YPL060W_ERNG_FLI_NG_sec_Cwh41p_complex: YPL060W_ERNG_FLI_NG_Cwh41p_complex ER Glycan trimming I | H2O + YPL060W_G3M9 -> D-glucose + YPL060W_G2M9 | endoplasmic reticulum | - | - | -
YPL060W_ERNG_FLII_NG_sec_Rot2p_complex: YPL060W_ERNG_FLII_NG_Rot2p_complex ER Glycan trimming II | H2O + YPL060W_G2M9 -> D-glucose + YPL060W_G1M9 | endoplasmic reticulum | - | - | -
YPL060W_ERNG_FLIII_NG_sec_Rot2p_complex: YPL060W_ERNG_FLIII_NG_Rot2p_complex ER Glycan trimming III | H2O + YPL060W_G1M9 -> D-glucose + YPL060W_M9 | endoplasmic reticulum | - | - | -
YPL060W_ERNG_FLIV_NG_sec_Mns1p_complex: YPL060W_ERNG_FLIV_NG_Mns1p_complex ER demanosylation I | H2O + YPL060W_M9 -> D-mannose + YPL060W_M8 | endoplasmic reticulum | - | - | -